One subsystem of Pantoea_agglomerans_299R_SEED_model (roschlec/phdproject), a genome-scale metabolic model of Pantoea agglomerans 299R: 6 reactions and 1 gene.
The model file names no subsystems; reactions are grouped by the subsystem or pathway that their identifiers have in BiGG, VMH, KEGG or MetaCyc, so a group may be only a fragment of its pathway.

reaction | equation | compartment | EC | gene rule | PMID
hydroxycinnamoyl CoA anthocyanidin 3 5 diglucoside 5 O glucoside 6 O hydroxycinnamoyltransferase | 4-Coumaroyl-CoA + Pelargonin ⇌ CoA + Pelargonidin 3-O-beta-D-glucoside 5-O-(6-coumaroyl-beta-D-glucoside) | cytosol_0 | 2.3.1.153 | fig|6666666.267997.peg.739 | -
hydroxycinnamoyl CoA anthocyanidin 3 5 diglucoside 5 O glucoside 6 O hydroxycinnamoyltransferase | Caffeoyl-CoA + Cyanin ⇌ CoA + Cyanidin 3-glucoside 5-caffeoylglucoside | cytosol_0 | 2.3.1.153 | fig|6666666.267997.peg.739 | -
hydroxycinnamoyl CoA anthocyanidin 3 5 diglucoside 5 O glucoside 6 O hydroxycinnamoyltransferase | Caffeoyl-CoA + Delphin ⇌ CoA + Delphinidin 3-glucoside 5-caffoyl-glucoside | cytosol_0 | 2.3.1.153 | fig|6666666.267997.peg.739 | -
hydroxycinnamoyl CoA anthocyanidin 3 5 diglucoside 5 O glucoside 6 O hydroxycinnamoyltransferase | 4-Coumaroyl-CoA + Delphin ⇌ CoA + Delphinidin 3-O-beta-D-glucoside 5-O-(6-coumaroyl-beta-D-glucoside) | cytosol_0 | 2.3.1.153 | fig|6666666.267997.peg.739 | -
hydroxycinnamoyl CoA anthocyanidin 3 5 diglucoside 5 O glucoside 6 O hydroxycinnamoyltransferase | Caffeoyl-CoA + Pelargonin ⇌ CoA + Pelargonidin 3-glucoside 5-caffeoylglucoside | cytosol_0 | 2.3.1.153 | fig|6666666.267997.peg.739 | -
hydroxycinnamoyl CoA anthocyanidin 3 5 diglucoside 5 O glucoside 6 O hydroxycinnamoyltransferase | 4-Coumaroyl-CoA + Cyanin ⇌ CoA + Cyanidin 3-O-beta-D-glucoside 5-O-(6-coumaroyl-beta-D-glucoside) | cytosol_0 | 2.3.1.153 | fig|6666666.267997.peg.739 | -

Subsystem: Anthocyanin biosynthesis